De Novo Triacylglycerol Biosynthesis TG(i-21:0/a-15:0/22:0) (SMP0148379, PW150048)

Organism: Mus musculus
Category: Metabolite Pathway / Metabolic
Propagated by homology from PW042029

Description:
A triglyceride (TG, triacylglycerol, TAG, or triacylglyceride) is an ester derived from glycerol and three fatty acids. Triglycerides are the main constituents of body fat in humans and other animals, as well as vegetable fat. They are also present in the blood to enable the bidirectional transference of adipose fat and blood glucose from the liver, and are a major component of human skin oils. (Wikipedia) De novo biosynthesis of triglycerides is also known as the phosphatidic acid pathway, and it is mainly associated with the liver and adipose tissue. All membrane-localized enzymes are coloured dark green in the image. First, dihydroxyacetone phosphate (or glycerone phosphate) from glycolysis is used by the cytosolic enzyme glycerol-3-phosphate dehydrogenase [NAD(+)] to synthesize sn-glycerol 3-phosphate. Second, the mitochondrial outer membrane enzyme glycerol-3-phosphate acyltransferase esterifies an acyl-group to the sn-1 position of sn-glycerol 3-phosphate to form 1-acyl-sn-glycerol 3-phosphate (lysophosphatidic acid or LPA). The next three steps are localized to the endoplasmic reticulum membrane. The enzyme 1-acyl-sn-glycerol-3-phosphate acyltransferase converts LPA into phosphatidic acid (1,2-diacyl-sn-glycerol 3-phosphate) by esterifying an acyl-group to the sn-2 position of the glycerol backbone. Next, magnesium-dependent phosphatidate phosphatase catalyzes the conversion of phosphatidic acid into diacylglycerol. Last, the enzyme diacylglycerol O-acyltransferase synthesizes triacylglycerol from diacylglycerol and a fatty acyl-CoA.

Proteins:
Glycerol-3-phosphate dehydrogenase [NAD(+)], cytoplasmic (Gpd1, P13707)

Metabolites:
Anteisopentadecanoyl-CoA; Coenzyme A; DG(i-21:0/a-15:0/0:0); Dihydroxyacetone phosphate; Docosanoyl-CoA; Glycerol 3-phosphate; Hydrogen Ion; Isoheneicosanoyl-CoA; LysoPA(i-21:0/0:0); NAD; NADH; PA(i-21:0/a-15:0); Phosphate; TG(i-21:0/a-15:0/22:0); Water

Reactions among these elements:
1. Dihydroxyacetone phosphate + NADH => Glycerol 3-phosphate + NAD; catalyst: Glycerol-3-phosphate dehydrogenase [NAD(+)], cytoplasmic (Gpd1)
2. Isoheneicosanoyl-CoA + Glycerol 3-phosphate => Coenzyme A + LysoPA(i-21:0/0:0); catalyst: Glycerol-3-phosphate acyltransferase (Gpam)
3. LysoPA(i-21:0/0:0) + Anteisopentadecanoyl-CoA => Coenzyme A + PA(i-21:0/a-15:0); catalyst: 1-Acyl-sn-glycerol-3-phosphate acyltransferase (Agpat2)
4. PA(i-21:0/a-15:0) + Water => DG(i-21:0/a-15:0/0:0) + Phosphate; catalyst: Phosphatidate phosphatase (Lpin1)
5. DG(i-21:0/a-15:0/0:0) + Docosanoyl-CoA => TG(i-21:0/a-15:0/22:0) + Coenzyme A; catalyst: Diacylglycerol O-acyltransferase

References:
PMID 3027100, PMID 3755721, PMID 3015943, PMID 1721057, PMID 16682971, PMID 16141072, PMID 9299423, PMID 14656967, PMID 15367102, PMID 11792863, PMID 11138012, PMID 9789033